A KEGG organism pathway
Organism: Xanthomonas oryzae pv. oryzae MAFF 311018 (Prokaryotes > Bacteria > other Gammaproteobacteria > Xanthomonas)
Genes are placed on KEGG's reference pathway by orthology. The organism may not use every step.

[Reaction sequence 1]
1. Oxaloacetate + Propanoyl-CoA <=> 2-Methylcitrate. 2-Methylcitrate + CoA <=> Propanoyl-CoA + Oxaloacetate + H2O (R00931, EC 2.3.3.5). Catalysed by 2-methylcitrate synthase: XOO0818.
2. 2-Methylcitrate => 2-Methyl-trans-aconitate. 2-Methylcitrate <=> 2-Methyl-trans-aconitate + H2O (R11263, EC 4.2.1.117). Catalysed by 2-methylcitrate dehydratase (2-methyl-trans-aconitate forming): XOO0819.
3. 2-Methyl-trans-aconitate <=> (Z)-But-2-ene-1,2,3-tricarboxylate (R11264, EC 5.3.3.-). Catalysed by 2-methylaconitate isomerase: XOO0822.
4. (Z)-But-2-ene-1,2,3-tricarboxylate <=> (2S,3R)-3-Hydroxybutane-1,2,3-tricarboxylate. (2S,3R)-3-Hydroxybutane-1,2,3-tricarboxylate <=> (Z)-But-2-ene-1,2,3-tricarboxylate + H2O (R04425, EC 4.2.1.99). Catalysed by aconitate hydratase 2 / 2-methylisocitrate dehydratase: XOO2717.
5. (2S,3R)-3-Hydroxybutane-1,2,3-tricarboxylate <=> Succinate. (2S,3R)-3-Hydroxybutane-1,2,3-tricarboxylate <=> Pyruvate + Succinate (R00409, EC 4.1.3.30). Catalysed by methylisocitrate lyase: XOO0816.
6. Succinate => Fumarate. Quinone + Succinate <=> Hydroquinone + Fumarate (R02164, EC 1.3.5.1). Catalysed by succinate dehydrogenase flavoprotein subunit: XOO2186; succinate dehydrogenase iron-sulfur subunit: XOO2185; succinate dehydrogenase cytochrome b subunit: XOO2188; succinate dehydrogenase membrane anchor subunit: XOO2187.
7. Fumarate => (S)-Malate. (S)-Malate <=> Fumarate + H2O (R01082, EC 4.2.1.2). Catalysed by fumarate hydratase, class I: XOO2216; fumarate hydratase, class II: XOO1937.
8. (S)-Malate => Oxaloacetate. (S)-Malate + NAD+ <=> Oxaloacetate + NADH + H+ (R00342, EC 1.1.1.37). Catalysed by malate dehydrogenase: XOO0886.

[Further reactions]
* Propenoyl-CoA <=> 3-Hydroxypropionyl-CoA. 3-Hydroxypropionyl-CoA <=> Propenoyl-CoA + H2O (R03045, EC 4.2.1.17). Catalysed by 3-hydroxyacyl-CoA dehydrogenase / enoyl-CoA hydratase / 3-hydroxybutyryl-CoA epimerase: XOO1744.
* 3-Oxopropanoate => Acetyl-CoA. 3-Oxopropanoate + CoA + NAD+ <=> Acetyl-CoA + CO2 + NADH + H+ (R00705, EC 1.2.1.18, 1.2.1.27). Catalysed by malonate-semialdehyde dehydrogenase (acetylating) / methylmalonate-semialdehyde dehydrogenase: XOO1738.
* 3-Oxopropanoate => Acetyl-CoA. 3-Oxopropanoate + CoA + NADP+ <=> Acetyl-CoA + CO2 + NADPH + H+ (R00706, EC 1.2.1.18). Catalysed by malonate-semialdehyde dehydrogenase (acetylating) / methylmalonate-semialdehyde dehydrogenase: XOO1738.
* Propanoyl-CoA <=> Propionyladenylate. Propionyladenylate + CoA <=> AMP + Propanoyl-CoA (R00926, EC 6.2.1.1). Catalysed by acetyl-CoA synthetase: XOO4280.
* Propionyladenylate <=> Propanoate. ATP + Propanoate <=> Diphosphate + Propionyladenylate (R01354, EC 6.2.1.1). Catalysed by acetyl-CoA synthetase: XOO4280.
* Thiamin diphosphate + 2-Oxobutanoate => 2-(alpha-Hydroxypropyl)thiamine diphosphate. 2-Oxobutanoate + Thiamin diphosphate <=> 2-(alpha-Hydroxypropyl)thiamine diphosphate + CO2 (R10996, EC 1.2.4.4). Catalysed by 2-oxoisovalerate dehydrogenase E1 component subunit alpha: XOO3852; 2-oxoisovalerate dehydrogenase E1 component subunit beta: XOO3855, XOO3853.
* 2-(alpha-Hydroxypropyl)thiamine diphosphate + Enzyme N6-(lipoyl)lysine <=> Enzyme N6-(S-propyldihydrolipoyl)lysine + Thiamin diphosphate (R10997, EC 1.2.4.4). Catalysed by 2-oxoisovalerate dehydrogenase E1 component subunit alpha: XOO3852; 2-oxoisovalerate dehydrogenase E1 component subunit beta: XOO3855, XOO3853.
* Enzyme N6-(dihydrolipoyl)lysine => Enzyme N6-(lipoyl)lysine. Enzyme N6-(dihydrolipoyl)lysine + NAD+ <=> Enzyme N6-(lipoyl)lysine + NADH + H+ (R07618, EC 1.8.1.4). Catalysed by dihydrolipoyl dehydrogenase: XOO0658, XOO1923.
* 3-Oxopropanoate <=> beta-Alanine. L-Alanine + 3-Oxopropanoate <=> Pyruvate + beta-Alanine (R00907, EC 2.6.1.18). Catalysed by beta-alanine--pyruvate transaminase: XOO2635.
* Acetyl-CoA => Malonyl-CoA. ATP + Acetyl-CoA + HCO3- <=> ADP + Orthophosphate + Malonyl-CoA (R00742, EC 6.4.1.2). Catalysed by acetyl-CoA carboxylase, biotin carboxylase subunit: XOO0520; acetyl-CoA carboxylase carboxyl transferase subunit alpha: XOO1851; acetyl-CoA carboxylase carboxyl transferase subunit beta: XOO3078; acetyl-CoA carboxylase biotin carboxyl carrier protein: XOO0522.
* (S)-Methylmalonate semialdehyde => Propanoyl-CoA. (S)-Methylmalonate semialdehyde + CoA + NAD+ <=> Propanoyl-CoA + CO2 + NADH + H+ (R00935, EC 1.2.1.27). Catalysed by malonate-semialdehyde dehydrogenase (acetylating) / methylmalonate-semialdehyde dehydrogenase: XOO1738.
* Succinate <=> Succinyl-CoA. ATP + Succinate + CoA <=> ADP + Orthophosphate + Succinyl-CoA (R00405, EC 6.2.1.5). Catalysed by succinyl-CoA synthetase alpha subunit: XOO1477; succinyl-CoA synthetase beta subunit: XOO1476.

Name of this pathway: Propanoate metabolism - Xanthomonas oryzae pv. oryzae MAFF 311018
KEGG pathway xom00640
Class: Metabolism > Carbohydrate metabolism

[Modules complete in this genome]
* Methylcitrate cycle (M00982)
